Phosphatidylethanolamine Biosynthesis PE(24:1(15Z)/18:4(6Z,9Z,12Z,15Z)) (SMP0131755, PW133423)

Organism: Mus musculus
Category: Metabolite Pathway / Metabolic
Propagated by homology from PW016750

Summary
Phosphatidylethanolamines (PE) are a class of phospholipids that incorporate a phosphoric acid headgroup into a diacylglycerol backbone. They are the second most abundant phospholipid in eukaryotic cell membranes, and contrary to phosphatidylcholine, it is concentrated with phosphatidylserine in the cell membrane's inner leaflet. In Homo sapiens, there exist two phosphatidylethanolamine biosynthesis pathways. In the visualization, all enzymes that are dark green in colour are membrane-localized. The first pathway synthesizes phosphatidylethanolamine from ethanolamine via the Kennedy pathway. First, the cytosol-localized enzyme choline/ethanolamine kinase catalyzes the conversion of choline into phosphocholine. Second, choline-phosphate cytidylyltransferase, localized to the endoplasmic reticulum membrane, catalyzes the conversion of phosphocholine to CDP-choline. Last, choline/ethanolaminephosphotransferase catalyzes phosphatidylcholine biosynthesis from CDP-choline. It requires either magnesium or manganese ions as cofactors. Phosphatidylethanolamine is also synthesized from phosphatidylserine at the mitochondrial inner membrane by phosphatidylserine decarboxylase. Phosphatidylserine, itself, is synthesized using a base-exchange reaction with phosphatidylcholine. This reaction is catalyzed by phosphatidylserine synthase which is located in the endoplasmic reticulum membrane.

Proteins
Ethanolamine-phosphate cytidylyltransferase (Pcyt2, Q922E4)

Metabolites
Adenosine diphosphate; Adenosine triphosphate; Carbon dioxide; CDP-ethanolamine; Choline; Cytidine monophosphate; Cytidine triphosphate; DG(24:1(15Z)/18:4(6Z,9Z,12Z,15Z)/0:0); Ethanolamine; Hydrogen Ion; L-Serine; O-Phosphoethanolamine; PC(24:1(15Z)/18:4(6Z,9Z,12Z,15Z)); PE(24:1(15Z)/18:4(6Z,9Z,12Z,15Z)); Phosphatidylcholine; PS(24:1(15Z)/18:4(6Z,9Z,12Z,15Z)); Pyrophosphate

Reactions among these elements
1. Ethanolamine + Adenosine triphosphate => O-Phosphoethanolamine + Adenosine diphosphate + Hydrogen Ion; enzyme: Choline/ethanolamine kinase (Chka)
2. Cytidine triphosphate + O-Phosphoethanolamine => Pyrophosphate + CDP-ethanolamine; enzyme: Ethanolamine-phosphate cytidylyltransferase (Pcyt2)
3. CDP-ethanolamine + DG(24:1(15Z)/18:4(6Z,9Z,12Z,15Z)/0:0) => Cytidine monophosphate + PE(24:1(15Z)/18:4(6Z,9Z,12Z,15Z)); enzyme: Choline/ethanolaminephosphotransferase
4. PC(24:1(15Z)/18:4(6Z,9Z,12Z,15Z)) + L-Serine => Choline + PS(24:1(15Z)/18:4(6Z,9Z,12Z,15Z)); enzyme: Phosphatidylserine synthase
5. PS(24:1(15Z)/18:4(6Z,9Z,12Z,15Z)) => PE(24:1(15Z)/18:4(6Z,9Z,12Z,15Z)) + Carbon dioxide; enzyme: Phosphatidylserine decarboxylase

References
PMID 9714798, PMID 10706593, PMID 19468303, PMID 15489334, PMID 21183079, PMID 9516423